One subsystem of Gut microbiome atlas model msp_0079, a genome-scale metabolic model of [Clostridium] sp. CAG:7 (metagenomic species pangenome msp_0079): 13 reactions.
The model file names no subsystems; reactions are grouped by the subsystem or pathway that their identifiers have in BiGG, VMH, KEGG or MetaCyc, so a group may be only a fragment of its pathway.

1. 1-(5-Phospho-D-ribosyl)-ATP:pyrophosphate phosphoribosyl-transferase, EC 2.4.2.17
   ATP + PRPP → PPi + Phosphoribosyl-ATP  (cytosol)

2. Phosphoribosyl-ATP pyrophosphohydrolase, EC 3.6.1.31
   H2O + Phosphoribosyl-ATP → PPi + Phosphoribosyl-AMP  (cytosol)

3. 1-(5-phospho-D-ribosyl)-AMP 1,6-hydrolase, EC 3.5.4.19
   H2O + Phosphoribosyl-AMP ⇌ phosphoribosylformiminoaicar-phosphate  (cytosol)

4. N-(5'-Phospho-D-ribosylformimino)-5-amino-1-, EC 5.3.1.16
   phosphoribosylformiminoaicar-phosphate ⇌ phosphoribulosylformimino-AICAR-phosphate  (cytosol)

5. Imidazole-glycerol-3-phosphate synthase, EC 2.4.2.-, 4.1.3.-, 4.3.2.10
   L-Glutamine + phosphoribulosylformimino-AICAR-phosphate → L-Glutamate + H+ + D-erythro-imidazol-glycerol-phosphate + AICAR  (cytosol)

6. 5-Formiminotetrahydrofolate:L-glutamate N-formiminotransferase, EC 2.1.2.5
   L-Glutamate + 5-Formiminotetrahydrofolate ⇌ Tetrahydrofolate + N-Formimino-L-glutamate  (cytosol)

7. 5-Amino-2-oxopentanoate:2-oxoglutarate aminotransferase, EC 2.6.1.9
   2-Oxoglutarate + L-histidinol-phosphate ⇌ L-Glutamate + imidazole acetol-phosphate  (cytosol)

8. D-erythro-1-(Imidazol-4-yl)glycerol 3-phosphate hydro-lyase, EC 4.2.1.19
   D-erythro-imidazol-glycerol-phosphate → H2O + imidazole acetol-phosphate  (cytosol)

9. L-Histidine:beta-alanine ligase (AMP-forming), EC 6.3.2.11
   ATP + beta-Alanine + L-Histidine → PPi + AMP + Carnosine  (cytosol)

10. 4-imidazolone-5-propanoate amidohydrolase, EC 3.5.2.7
   H2O + 4-Imidazolone-5-propanoate → N-Formimino-L-glutamate  (cytosol)

11. L-Histidinol-phosphate phosphohydrolase, EC 3.1.3.15
   H2O + L-histidinol-phosphate → Phosphate + H+ + L-Histidinol  (cytosol)

12. N(pai)-Methyl-L-histidine:beta-alanine ligase (AMP-forming), EC 3.4.13.20, 6.3.2.11
   ATP + beta-Alanine + 1-Methylhistidine → PPi + AMP + Anserine  (cytosol)

13. Imidazole acetaldehyde:NAD+ oxidoreductase, EC 1.2.1.3
   H2O + NAD + Imidazole acetaldehyde → NADH + 2 H+ + 4-Imidazoleacetate  (cytosol)

Subsystem: Histidine metabolism